BiGGr 562_58369: Methionine Metabolism
Organism: Escherichia coli (genome 562.58369)
19 reactions and 20 genes.
The model file names no subsystems; reactions are grouped by the subsystem or pathway that their identifiers have in BiGG, VMH, KEGG or MetaCyc, so a group may be only a fragment of its pathway.

reaction | equation | compartment | EC | gene rule | PMID
homoserine O-succinyltransferase | L-homoserine + succinyl-CoA(5-) → coenzyme A(4-) + O-succinyl-L-homoserinate(1-) | cytosol | 2.3.1.46 | BOGFCJGL_03695 | -
L-amino acid N-acyltransferase | acetyl-CoA(4-) + L-methionine ⇌ N-acetyl-L-methionine(1-) + coenzyme A(4-) + hydron | cytosol | - | BOGFCJGL_02506 | -
3-hydroxy-2,4-pentadione 5-phosphate thiolase | 3-hydroxy-5-phosphonooxypentane-2,4-dione + coenzyme A(4-) → acetyl-CoA(4-) + glycerone phosphate(2-) | cytosol | - | BOGFCJGL_02430 | -
O-succinylhomoserine lyase (L-cysteine) | L-cysteine zwitterion + O-succinyl-L-homoserinate(1-) → L-cystathionine + hydron + succinate(2-) | cytosol | 2.5.1.48 | BOGFCJGL_03620 | -
cystathionine b-lyase | L-cystathionine + H2O → L-homocysteine zwitterion + ammonium + pyruvate | cytosol | 4.4.1.8 | BOGFCJGL_00692 or BOGFCJGL_02307 | -
Methionine synthase | 5-Methyltetrahydrofolate + L-homocysteine zwitterion → hydron + L-methionine + (6S)-5,6,7,8-tetrahydrofolate(2-) | cytosol | - | BOGFCJGL_03701 or BOGFCJGL_03503 | -
methionine adenosyltransferase | ATP(4-) + H2O + L-methionine → (S)-S-adenosyl-L-methionine + phosphate + diphosphate(3-) | cytosol | 2.5.1.6 | BOGFCJGL_00904 | -
homocysteine S-methyltransferase | (S)-S-adenosyl-L-methionine + L-homocysteine zwitterion → S-adenosyl-L-homocysteine zwitterion + hydron + L-methionine | cytosol | 2.1.1, 2.1.1.10 | GAP | -
S-adenosylhomocysteine nucleosidase | S-adenosyl-L-homocysteine zwitterion + H2O → adenine + S-(5-deoxy-D-ribos-5-yl)-L-homocysteine | cytosol | 3.2.2.9 | BOGFCJGL_04316 | -
S-ribosylhomocysteine cleavage enzyme | S-(5-deoxy-D-ribos-5-yl)-L-homocysteine → (S)-4,5-dihydroxypentane-2,3-dione + L-homocysteine zwitterion | cytosol | 4.4.1.21 | BOGFCJGL_01171 | -
autoinducer-2 kinase | ATP(4-) + (S)-4,5-dihydroxypentane-2,3-dione → ADP(3-) + (2S)-2-hydroxy-3,4-diketopentyl phosphate(2-) + hydron | cytosol | - | BOGFCJGL_02436 | -
Phospho-AI-2 isomerase | (2S)-2-hydroxy-3,4-diketopentyl phosphate(2-) → 3-hydroxy-5-phosphonooxypentane-2,4-dione | cytosol | - | BOGFCJGL_02429 | -
4,5-dihydroxy-2,3-pentanedione cyclization (spontaneous) | (S)-4,5-dihydroxypentane-2,3-dione → (2R,4S)-2-methyl-2,4-dihydroxydihydrofuran-3-one | cytosol | - | none (spontaneous) | -
(2R,4S)-2-methyl-2,3,3,4-tetrahydroxytetrahydrofuran synthesis (spontaneous) | H2O + (2R,4S)-2-methyl-2,4-dihydroxydihydrofuran-3-one → (2R,4S)-2-methyltetrahydrofuran-2,3,3,4-tetrol | cytosol | - | none (spontaneous) | -
Homocysteine Methyltransferase | L-homocysteine zwitterion + S-methyl-L-methionine → hydron + 2 L-methionine | cytosol | 2.1.1.10 | GAP | -
methionine oxidation (spontaneous) | hydrogen peroxide + L-methionine → H2O + L-methionine (S)-S-oxide | cytosol | - | none (spontaneous) | -
L-methionine-S-oxide reductase | Reduced thioredoxin + L-methionine (S)-S-oxide → Oxidized thioredoxin + H2O + L-methionine | cytosol | - | (BOGFCJGL_01272 and BOGFCJGL_03985) or (BOGFCJGL_03454 and BOGFCJGL_03985) or (BOGFCJGL_00146 and BOGFCJGL_01272) or (BOGFCJGL_00146 and BOGFCJGL_03454) | -
methionine oxidation 2 (spontaneous) | hydrogen peroxide + L-methionine → H2O + L-methionine (R)-S-oxide | cytosol | - | none (spontaneous) | -
L-methionine-R-sulfoxide reductase | Reduced thioredoxin + L-methionine (R)-S-oxide → Oxidized thioredoxin + H2O + L-methionine | cytosol | - | (BOGFCJGL_01272 and BOGFCJGL_02145) or (BOGFCJGL_03454 and BOGFCJGL_02145) or (BOGFCJGL_02091 and BOGFCJGL_03454) or (BOGFCJGL_02091 and BOGFCJGL_01272) | -